One subsystem of SRR22360818_bin.16 (ParkinsonLab/Chicken_microbiome), a genome-scale metabolic model of an organism or community that the file does not name: 19 reactions and 3 genes.

1. Octanoyl-[acyl-carrier protein]:malonyl-[acyl-carrier-protein] C-acyltransferase (decarboxylating), EC 2.3.1.179, 2.3.1.41
   H+ + Octanoyl-ACP + Malonyl-acyl-carrierprotein- -> CO2 + 3-oxodecanoyl-acp + ACP  (cytosol)
   Genes: k141_65640_1482_253 or k141_65640_5178_4294

2. Tetradecanoyl-[acyl-carrier protein]:malonyl-[acyl-carrier-protein] C-acyltransferase (decarboxylating), EC 2.3.1.179, 2.3.1.41
   H+ + Myristoyl-ACP + Malonyl-acyl-carrierprotein- -> CO2 + ACP + 3-oxohexadecanoyl-acp  (cytosol)
   Genes: k141_65640_1482_253 or k141_65640_5178_4294

3. dodecanoyl-[acyl-carrier-protein]:malonyl-[acyl-carrier-protein] C-acyltransferase (decarboxylating), EC 2.3.1.179, 2.3.1.41
   H+ + Dodecanoyl-ACP + Malonyl-acyl-carrierprotein- -> CO2 + ACP + 3-oxotetradecanoyl-acp  (cytosol)
   Genes: k141_65640_1482_253 or k141_65640_5178_4294

4. butyryl-[acyl-carrier protein]:malonyl-[acyl-carrier-protein] C-acyltransferase (decarboxylating), EC 2.3.1.179, 2.3.1.41
   H+ + Butyryl-ACP + Malonyl-acyl-carrierprotein- -> CO2 + ACP + 3-Oxohexanoyl-[acp]  (cytosol)
   Genes: k141_65640_1482_253 or k141_65640_5178_4294

5. Decanoyl-[acyl-carrier protein]:malonyl-[acyl-carrier-protein] C-acyltransferase (decarboxylating), EC 2.3.1.179, 2.3.1.41
   H+ + Decanoyl-ACP + Malonyl-acyl-carrierprotein- -> CO2 + ACP + 3-oxododecanoyl-acp  (cytosol)
   Genes: k141_65640_1482_253 or k141_65640_5178_4294

6. hexanoyl-[acyl-carrier protein]:malonyl-[acyl-carrier-protein] C-acyltransferase (decarboxylating), EC 2.3.1.179, 2.3.1.41
   H+ + Hexanoyl-ACP + Malonyl-acyl-carrierprotein- -> CO2 + ACP + 3-oxooctanoyl-acp  (cytosol)
   Genes: k141_65640_1482_253 or k141_65640_5178_4294

7. Dodecanoyl-[acyl-carrier-protein] hydrolase, EC 3.1.2.21
   H2O + Dodecanoyl-ACP -> H+ + ACP + ddca  (cytosol)
   Genes: k141_52701_6057_8204

8. 3-oxoacyl-[acyl-carrier-protein] synthase (n-C12:1), EC 2.3.1.179, 2.3.1.41
   H+ + Malonyl-acyl-carrierprotein- + cis-dec-3-enoyl-[acyl-carrier protein] -> CO2 + ACP + 3-oxo-cis-dodec-5-enoyl-[acyl-carrier protein]  (cytosol)
   Genes: k141_65640_1482_253

9. 3-oxoacyl-[acyl-carrier-protein] synthase (n-C14:1), EC 2.3.1.179, 2.3.1.41
   H+ + Malonyl-acyl-carrierprotein- + cis-dodec-5-enoyl-[acyl-carrier protein] -> CO2 + ACP + 3-oxo-cis-myristol-7-eoyl-[acyl-carrier protein]  (cytosol)
   Genes: k141_65640_1482_253

10. 3-oxoacyl-[acyl-carrier-protein] synthase (n-C16:1), EC 2.3.1.179, 2.3.1.41
   H+ + Malonyl-acyl-carrierprotein- + Tetradecenoyl-ACP -> CO2 + ACP + 3-oxo-cis-palm-9-eoyl-[acyl-carrier protein]  (cytosol)
   Genes: k141_65640_1482_253

11. 3-oxoacyl-[acyl-carrier-protein] synthase (n-C18:0), EC 2.3.1.179, 2.3.1.41
   H+ + Malonyl-acyl-carrierprotein- + Palmitoyl-ACP -> CO2 + ACP + 3-Oxooctadecanoyl-[acyl-carrier protein]  (cytosol)
   Genes: k141_65640_1482_253

12. 3-oxoacyl-[acyl-carrier-protein] synthase (n-C18:1), EC 2.3.1.179, 2.3.1.41
   H+ + Malonyl-acyl-carrierprotein- + Hexadecenoyl-ACP -> CO2 + ACP + 3-oxo-cis-vacc-11-enoyl-[acyl-carrier protein]  (cytosol)
   Genes: k141_65640_1482_253

13. b-ketoacyl synthetase (Iso-C14:0), EC 2.3.1.179, 2.3.1.41
   12 H+ + 8 NADPH + 4 Malonyl-acyl-carrierprotein- + Iso-C6:0 ACP -> 4 H2O + 4 CO2 + 8 NADP + 4 ACP + Iso-C14:0 ACP  (cytosol)
   Genes: k141_65640_1482_253

14. b-ketoacyl synthetase (Iso-C15:0), EC 2.3.1.179, 2.3.1.41
   12 H+ + 8 NADPH + 4 Malonyl-acyl-carrierprotein- + Iso-C7:0 ACP -> 4 H2O + 4 CO2 + 8 NADP + 4 ACP + iso-C15:0 ACP  (cytosol)
   Genes: k141_65640_1482_253

15. b-ketoacyl synthetase (C15:0), EC 2.3.1.179, 2.3.1.41
   15 H+ + 10 NADPH + 5 Malonyl-acyl-carrierprotein- + Fatty Acid (n-C5:0 ACP) -> 5 H2O + 5 CO2 + 10 NADP + 5 ACP + pentadecanoyl-ACP (n-C15:0ACP)  (cytosol)
   Genes: k141_65640_1482_253

16. b-ketoacyl synthetase (Iso-C16:0), EC 2.3.1.179, 2.3.1.41
   15 H+ + 10 NADPH + 5 Malonyl-acyl-carrierprotein- + Iso-C6:0 ACP -> 5 H2O + 5 CO2 + 10 NADP + 5 ACP + Iso-C16:0 ACP  (cytosol)
   Genes: k141_65640_1482_253

17. b-ketoacyl synthetase (C17:0), EC 2.3.1.179, 2.3.1.41
   18 H+ + 12 NADPH + 6 Malonyl-acyl-carrierprotein- + Fatty Acid (n-C5:0 ACP) -> 6 H2O + 6 CO2 + 12 NADP + 6 ACP + heptadecanoyl-ACP (n-C17:0ACP)  (cytosol)
   Genes: k141_65640_1482_253

18. MALONYL-ACPDECARBOX-RXN, EC 2.3.1.179, 2.3.1.41
   H+ + Malonyl-acyl-carrierprotein- -> CO2 + Acetyl-ACP  (cytosol)
   Genes: k141_65640_1482_253

19. Acyl-[acyl-carrier-protein]:malonyl-[acyl-carrier-protein] C-acyltransferase (decarboxylating), EC 2.3.1.179, 2.3.1.41
   H+ + Malonyl-acyl-carrierprotein- + Acetyl-ACP -> CO2 + ACP + Acetoacetyl-ACP  (cytosol)
   Genes: k141_65640_1482_253 or k141_65640_5178_4294

Subsystem: PWY-8279